Cardiolipin Biosynthesis CL(18:0/22:6(4Z,7Z,10Z,13Z,16Z,19Z)/20:4(5Z,8Z,11Z,14Z)/18:0) (SMP0093865, PW094886)

Organism: Rattus norvegicus
Category: Metabolic

Description:
Cardiolipin (CL) is an important component of the inner mitochondrial membrane where it constitutes about 20% of the total lipid composition. It is essential for the optimal function of numerous enzymes that are involved in mitochondrial energy metabolism (Wikipedia). Cardiolipin biosynthesis occurs mainly in the mitochondria, but there also exists an alternative synthesis route for CDP-diacylglycerol that takes place in the endoplasmic reticulum. This second route may supplement this pathway. All membrane-localized enzymes are coloured dark green in the image. First, dihydroxyacetone phosphate (or glycerone phosphate) from glycolysis is used by the cytosolic enzyme glycerol-3-phosphate dehydrogenase [NAD(+)] to synthesize sn-glycerol 3-phosphate. Second, the mitochondrial outer membrane enzyme glycerol-3-phosphate acyltransferase esterifies an acyl-group to the sn-1 position of sn-glycerol 3-phosphate to form 1-acyl-sn-glycerol 3-phosphate (lysophosphatidic acid or LPA). Third, the enzyme 1-acyl-sn-glycerol-3-phosphate acyltransferase converts LPA into phosphatidic acid (PA or 1,2-diacyl-sn-glycerol 3-phosphate) by esterifying an acyl-group to the sn-2 position of the glycerol backbone. PA is then transferred to the inner mitochondrial membrane to continue cardiolipin synthesis. Fourth, magnesium-dependent phosphatidate cytidylyltransferase catalyzes the conversion of PA into CDP-diacylglycerol. Fifth, CDP-diacylglycerol--glycerol-3-phosphate 3-phosphatidyltransferase synthesizes phosphatidylglycerophosphate (PGP). Sixth, phosphatidylglycerophosphatase and protein-tyrosine phosphatase dephosphorylates PGP to form phosphatidylglycerol (PG). Last, cardiolipin synthase catalyzes the synthesis of cardiolipin by transferring a phosphatidyl group from a second CDP-diacylglycerol to PG. It requires a divalent metal cation cofactor.

Proteins:
Phosphatidate cytidylyltransferase (Cds2, G3V8W2); Phosphatidylglycerophosphatase and protein-tyrosine phosphatase 1 (Ptpmt1, G3V7B6); CDP-diacylglycerol--glycerol-3-phosphate 3-phosphatidyltransferase (Pgs1, D4A5W8); Cardiolipin synthase (CMP-forming) (Crls1, Q5U2V5); Glycerol-3-phosphate dehydrogenase [NAD(+)] (Gpd1l, D3ZAP9); Glycerol-3-phosphate acyltransferase 2, mitochondrial (Gpat2, D3ZI76); 1-acylglycerol-3-phosphate O-acyltransferase 1

Metabolites:
CDP-DG(18:0/22:6(4Z,7Z,10Z,13Z,16Z,19Z)); CDP-DG(20:4(5Z,8Z,11Z,14Z)/18:0); CL(18:0/22:6(4Z,7Z,10Z,13Z,16Z,19Z)/20:4(5Z,8Z,11Z,14Z)/18:0); Coenzyme A; Cytidine monophosphate; Cytidine triphosphate; Dihydroxyacetone phosphate; Docosahexaenoyl-CoA; Glycerol 3-phosphate; Hydrogen Ion; LPA(18:0/0:0); NAD; NADH; PA(18:0/22:6(4Z,7Z,10Z,13Z,16Z,19Z)); PG(18:0/22:6(4Z,7Z,10Z,13Z,16Z,19Z)); PGP(18:0/22:6(4Z,7Z,10Z,13Z,16Z,19Z)); Phosphate; Pyrophosphate; Stearoyl-CoA; Water

Steps:
1. NADH + Dihydroxyacetone phosphate + Hydrogen Ion => NAD + Glycerol 3-phosphate; catalyst: Glycerol-3-phosphate dehydrogenase [NAD(+)], cytoplasmic (Gpd1l)
2. Stearoyl-CoA + Glycerol 3-phosphate => Coenzyme A + LPA(18:0/0:0); catalyst: Glycerol-3-phosphate acyltransferase 2, mitochondrial (Gpat2)
3. Docosahexaenoyl-CoA + LPA(18:0/0:0) => Coenzyme A + PA(18:0/22:6(4Z,7Z,10Z,13Z,16Z,19Z)); catalyst: 1-acylglycerol-3-phosphate O-acyltransferase 1
4. Transport: PA(18:0/22:6(4Z,7Z,10Z,13Z,16Z,19Z)) [Mitochondrial Outer Membrane] => PA(18:0/22:6(4Z,7Z,10Z,13Z,16Z,19Z)) [Mitochondrial Inner Membrane]
5. Cytidine triphosphate + PA(18:0/22:6(4Z,7Z,10Z,13Z,16Z,19Z)) => CDP-DG(18:0/22:6(4Z,7Z,10Z,13Z,16Z,19Z)) + Pyrophosphate; catalyst: Phosphatidate cytidylyltransferase (Cds2); EC 2.7.7.41
6. CDP-DG(18:0/22:6(4Z,7Z,10Z,13Z,16Z,19Z)) + Glycerol 3-phosphate => Cytidine monophosphate + PGP(18:0/22:6(4Z,7Z,10Z,13Z,16Z,19Z)); catalyst: CDP-diacylglycerol--glycerol-3-phosphate 3-phosphatidyltransferase (Pgs1); EC 2.7.8.5
7. Water + PGP(18:0/22:6(4Z,7Z,10Z,13Z,16Z,19Z)) => PG(18:0/22:6(4Z,7Z,10Z,13Z,16Z,19Z)) + Phosphate; catalyst: Phosphatidylglycerophosphatase and protein-tyrosine phosphatase 1 (Ptpmt1)
8. CDP-DG(20:4(5Z,8Z,11Z,14Z)/18:0) + PG(18:0/22:6(4Z,7Z,10Z,13Z,16Z,19Z)) => Cytidine monophosphate + CL(18:0/22:6(4Z,7Z,10Z,13Z,16Z,19Z)/20:4(5Z,8Z,11Z,14Z)/18:0); catalyst: Cardiolipin synthase (CMP-forming) (Crls1)

Linked pathways:
Glycolysis via Dihydroxyacetone phosphate